A KEGG organism pathway
Organism: Paenibacillus sp. Y412MC10 (Prokaryotes > Bacteria > Bacilli > Paenibacillus)
The steps and any description are KEGG's general ones. This genome's genes are matched to them by orthology.

## Reaction sequence 1
(1) Acetyl-CoA <=> Acetyl phosphate. Acetyl-CoA + Orthophosphate <=> CoA + Acetyl phosphate (R00230, EC 2.3.1.8). Catalysed by putative phosphotransacetylase: GYMC10_4102.
(2) Acetyl phosphate <=> Acetate. ATP + Acetate <=> ADP + Acetyl phosphate (R00315, EC 2.7.2.1). Catalysed by acetate kinase: GYMC10_2249.

## Further reactions
L-Alanine <=> Pyruvate. L-Alanine + NAD+ + H2O <=> Pyruvate + Ammonia + NADH + H+ (R00396, EC 1.4.1.1). Catalysed by alanine dehydrogenase: GYMC10_1371.

This pathway is Taurine and hypotaurine metabolism - Paenibacillus sp. Y412MC10.
KEGG pathway gym00430
Class: Metabolism > Metabolism of other amino acids

## Modules complete in this genome
Phosphate acetyltransferase-acetate kinase pathway, acetyl-CoA => acetate (M00579)
